OGnewestmodelSEPT21 (diCenzo-Lab/011_2023_Soybean_FBA): bja00010
Organism: an organism or community that the file does not name
4 reactions and 8 genes.
The model file names no subsystems; reactions are grouped by the subsystem or pathway that their identifiers have in BiGG, VMH, KEGG or MetaCyc, so a group may be only a fragment of its pathway.

- Bacteroid_etoh + Bacteroid_nad <=> Bacteroid_acald + Bacteroid_h + Bacteroid_nadh in the cytosol. Bacteroid_ALCD2, encoded by Bacteroid_blr3675.
- Bacteroid_g3p + Bacteroid_nad + Bacteroid_pi <=> Bacteroid_13dpg + 2 Bacteroid_h + Bacteroid_nadh in the cytosol. Bacteroid_GAPD, encoded by Bacteroid_bll1523.
- Bacteroid_g6p_B <=> Bacteroid f6p B in the cytosol. Bacteroid_G6PI2, encoded by Bacteroid_blr6758.
- Bacteroid_coa + Bacteroid_nad + Bacteroid_pyr => Bacteroid_accoa + Bacteroid_co2 + Bacteroid_nadh in the cytosol. Bacteroid_PDH, encoded by (Bacteroid_bll4782 and Bacteroid_bll4783 and (Bacteroid_blr3720)) and (Bacteroid_bll4779) and (Bacteroid_blr3722).